chitin degradation II (Vibrio) in an organism or community that the file does not name
Subsystem of BT (cumbof/muODE), a genome-scale metabolic model of an organism or community that the file does not name. It holds 8 reactions and 13 genes.

reaction | equation | compartment | EC | gene rule | PMID
chitobiose N-acetylglucosaminohydrolase | H2O + Chitobiose => 2 N-Acetyl-D-glucosamine | cytosol | 3.2.1.52 | CP092641_1_1056 or CP092641_1_1486 or CP092641_1_1763 or CP092641_1_2244 or CP092641_1_2298 or CP092641_1_2591 or CP092641_1_316 or CP092641_1_3168 or CP092641_1_3169 or CP092641_1_3214 or CP092641_1_3781 or CP092641_1_4358 or CP092641_1_4364 | -
beta-D-Galactosyl-1,4-beta-D-glucosylceramide N-acetylhexosaminohydrolase | H2O + GA2 => LacCer + N-Acetyl-D-chondrosamine | cytosol | 3.2.1.52 | CP092641_1_1056 or CP092641_1_1486 or CP092641_1_1763 or CP092641_1_2244 or CP092641_1_2298 or CP092641_1_2591 or CP092641_1_316 or CP092641_1_3168 or CP092641_1_3169 or CP092641_1_3214 or CP092641_1_3781 or CP092641_1_4358 or CP092641_1_4364 | -
Trihexosylceramide N-acetylhexosaminohydrolase | H2O + Globoside => N-Acetyl-D-chondrosamine + Trihexosylceramide | cytosol | 3.2.1.52 | CP092641_1_1056 or CP092641_1_1486 or CP092641_1_1763 or CP092641_1_2244 or CP092641_1_2298 or CP092641_1_2591 or CP092641_1_316 or CP092641_1_3168 or CP092641_1_3169 or CP092641_1_3214 or CP092641_1_3781 or CP092641_1_4358 or CP092641_1_4364 | -
N-Acetyl-D-galactosaminyl-(N-acetylneuraminyl)-D-galactosyl-D- glucosylceramide N-acetylhexosaminohydrolase | H2O + GM2 => N-Acetyl-D-chondrosamine + GM3 | cytosol | 3.2.1.52 | CP092641_1_1056 or CP092641_1_1486 or CP092641_1_1763 or CP092641_1_2244 or CP092641_1_2298 or CP092641_1_2591 or CP092641_1_316 or CP092641_1_3168 or CP092641_1_3169 or CP092641_1_3214 or CP092641_1_3781 or CP092641_1_4358 or CP092641_1_4364 | -
chitobiose N-acetylglucosaminohydrolase | H2O + Chitobiose => 2 N-Acetyl-beta-D-glucosamine | cytosol | 3.2.1.52 | CP092641_1_1056 or CP092641_1_1486 or CP092641_1_1763 or CP092641_1_2244 or CP092641_1_2298 or CP092641_1_2591 or CP092641_1_316 or CP092641_1_3168 or CP092641_1_3169 or CP092641_1_3214 or CP092641_1_3781 or CP092641_1_4358 or CP092641_1_4364 | -
beta-D-Galactosyl-1,4-beta-D-glucosylceramide N-acetylhexosaminohydrolase | H2O + GA2 => LacCer + N-Acetyl-beta-D-galactosamine | cytosol | 3.2.1.52 | CP092641_1_1056 or CP092641_1_1486 or CP092641_1_1763 or CP092641_1_2244 or CP092641_1_2298 or CP092641_1_2591 or CP092641_1_316 or CP092641_1_3168 or CP092641_1_3169 or CP092641_1_3214 or CP092641_1_3781 or CP092641_1_4358 or CP092641_1_4364 | -
Trihexosylceramide N-acetylhexosaminohydrolase | H2O + Globoside => Trihexosylceramide + N-Acetyl-beta-D-galactosamine | cytosol | 3.2.1.52 | CP092641_1_1056 or CP092641_1_1486 or CP092641_1_1763 or CP092641_1_2244 or CP092641_1_2298 or CP092641_1_2591 or CP092641_1_316 or CP092641_1_3168 or CP092641_1_3169 or CP092641_1_3214 or CP092641_1_3781 or CP092641_1_4358 or CP092641_1_4364 | -
N-Acetyl-D-galactosaminyl-(N-acetylneuraminyl)-D-galactosyl-D- glucosylceramide N-acetylhexosaminohydrolase | H2O + GM2 => GM3 + N-Acetyl-beta-D-galactosamine | cytosol | 3.2.1.52 | CP092641_1_1056 or CP092641_1_1486 or CP092641_1_1763 or CP092641_1_2244 or CP092641_1_2298 or CP092641_1_2591 or CP092641_1_316 or CP092641_1_3168 or CP092641_1_3169 or CP092641_1_3214 or CP092641_1_3781 or CP092641_1_4358 or CP092641_1_4364 | -